Folate Metabolism in an organism or community that the file does not name
Subsystem of F2R14 (sirno/niche_expansion_data), a genome-scale metabolic model of an organism or community that the file does not name. It holds 14 reactions and 17 genes.
The model file names no subsystems; reactions are grouped by the subsystem or pathway that their identifiers have in BiGG, VMH, KEGG or MetaCyc, so a group may be only a fragment of its pathway.

1. Dihydrofolate reductase
   7,8-Dihydrofolate + NADP+ ⇌ NADPH + Folate  (cytosol)
   Genes: SEED_fig_6666666_304703_peg_1427

2. Glycolaldehyde dehydrogenase, EC 1.2.1.21
   Glycolaldehyde + H2O + NAD+ → Glycolate + 2 H+ + NADH  (cytosol)
   Genes: SEED_fig_6666666_304703_peg_3914 or SEED_fig_6666666_304703_peg_541

3. 2-amino-4-hydroxy-6-hydroxymethyldihydropteridine diphosphokinase
   ATP + 2 Amino 4 hydroxy 6 hydroxymethyl 7 8 dihydropteridine → AMP + H+ + 2 Amino 4 hydroxy 6 hydroxymethyl 7 8 dihydropteridine diphosphate C7H8N5O8P2  (cytosol)
   Genes: SEED_fig_6666666_304703_peg_2052

4. Dihydropteroate synthase, EC 2.5.1.15
   4-Aminobenzoate + 2 Amino 4 hydroxy 6 hydroxymethyl 7 8 dihydropteridine diphosphate C7H8N5O8P2 → Dihydropteroate + Diphosphate  (cytosol)
   Genes: SEED_fig_6666666_304703_peg_1505 or SEED_fig_6666666_304703_peg_2052

5. Aminomethyltransferase, EC 2.1.2.10
   5-Formyltetrahydrofolate + H+ → H2O + 5,10-Methenyltetrahydrofolate  (cytosol)
   Genes: SEED_fig_6666666_304703_peg_3248 or SEED_fig_6666666_304703_peg_3337 or SEED_fig_6666666_304703_peg_605

6. Methenyltetrahydrofolate cyclohydrolase, EC 3.5.4.9
   H2O + 5,10-Methenyltetrahydrofolate ⇌ 10-Formyltetrahydrofolate + H+  (cytosol)
   Genes: SEED_fig_6666666_304703_peg_2445 or SEED_fig_6666666_304703_peg_445

7. Formyltetrahydrofolate deformylase, EC 3.5.1.10
   10-Formyltetrahydrofolate + H2O → Formate + H+ + 5,6,7,8-Tetrahydrofolate  (cytosol)
   Genes: SEED_fig_6666666_304703_peg_1478

8. Glycine Cleavage System, EC 2.1.2.10
   Glycine + NAD+ + 5,6,7,8-Tetrahydrofolate → CO2 + 5,10-Methylenetetrahydrofolate + NADH + Ammonium  (cytosol)
   Genes: SEED_fig_6666666_304703_peg_1093 or SEED_fig_6666666_304703_peg_3248 or (SEED_fig_6666666_304703_peg_1093 and SEED_fig_6666666_304703_peg_1094) or (SEED_fig_6666666_304703_peg_1093 and SEED_fig_6666666_304703_peg_1095) or (SEED_fig_6666666_304703_peg_1093 and SEED_fig_6666666_304703_peg_3248) or (SEED_fig_6666666_304703_peg_1093 and SEED_fig_6666666_304703_peg_1094 and SEED_fig_6666666_304703_peg_3248)

9. Methylenetetrahydrofolate dehydrogenase (NADP), EC 1.5.1.5
   5,10-Methylenetetrahydrofolate + NADP+ ⇌ 5,10-Methenyltetrahydrofolate + NADPH  (cytosol)
   Genes: SEED_fig_6666666_304703_peg_2445 or SEED_fig_6666666_304703_peg_445

10. Tetrahydrofolate aminomethyltransferase, EC 2.1.2.10
   H2O + 5,10-Methenyltetrahydrofolate → 5-Formyltetrahydrofolate + H+  (cytosol)
   Genes: SEED_fig_6666666_304703_peg_3869

11. 5 formethyltetrahydrofolate cyclo ligase, EC 6.3.3.2
   5-Formyltetrahydrofolate + ATP → ADP + 5,10-Methenyltetrahydrofolate + Phosphate  (cytosol)
   Genes: SEED_fig_6666666_304703_peg_3337

12. Methylenetetrahydrofolate dehydrogenase  NAD, EC 1.5.1.15
   5,10-Methylenetetrahydrofolate + NAD+ → 5,10-Methenyltetrahydrofolate + NADH  (cytosol)
   Genes: SEED_fig_6666666_304703_peg_620

13. 5,10-methylenetetrahydrofolate reductase (NADH), EC 1.5.1.20
   2 H+ + 5,10-Methylenetetrahydrofolate + NADH → 5-Methyltetrahydrofolate + NAD+  (cytosol)
   Genes: SEED_fig_6666666_304703_peg_3390

14. 5,10-methylenetetrahydrofolate reductase (NADH), EC 1.5.1.20
   H+ + 5,10-Methylenetetrahydrofolate + NADH → 5-Methyltetrahydrofolate + NAD+  (cytosol)
   Genes: SEED_fig_6666666_304703_peg_3390

Genes: SEED_fig_6666666_304703_peg_1427, SEED_fig_6666666_304703_peg_1505, SEED_fig_6666666_304703_peg_2052, SEED_fig_6666666_304703_peg_3248, SEED_fig_6666666_304703_peg_3337, SEED_fig_6666666_304703_peg_605, SEED_fig_6666666_304703_peg_1478, SEED_fig_6666666_304703_peg_3914, SEED_fig_6666666_304703_peg_541, SEED_fig_6666666_304703_peg_1093, SEED_fig_6666666_304703_peg_1094, SEED_fig_6666666_304703_peg_1095, SEED_fig_6666666_304703_peg_2445, SEED_fig_6666666_304703_peg_445, SEED_fig_6666666_304703_peg_620, SEED_fig_6666666_304703_peg_3390, SEED_fig_6666666_304703_peg_3869